One subsystem of 44742.0 (lanl/friendlyNets), a genome-scale metabolic model of Desulfovibrio fairfieldensis: 6 reactions and 8 genes.
The model file names no subsystems; reactions are grouped by the subsystem or pathway that their identifiers have in BiGG, VMH, KEGG or MetaCyc, so a group may be only a fragment of its pathway.

1. rxn45425_c0, EC 4.1.99.22
   A(H2) + S-Adenosyl-L-methionine + GTP <-> 5'-Deoxyadenosine + an oxidized electron carrier + (8S)-3',8-cyclo-7,8-dihydroguanosine 5'-triphosphate + L-Methionine + H+  (cytosol)
   Genes: WP_062251635.1

2. rxn45996_c0, EC 4.6.1.17
   H2O + (8S)-3',8-cyclo-7,8-dihydroguanosine 5'-triphosphate <-> PPi + 8-amino-2,12,12-trihydroxy-4,4a,5a,6,9,10,11,11a,12,12a-decahydro-[1,3,2]dioxaphosphinino[4',5':5,6]pyrano[3,2-g]pteridine 2-oxide  (cytosol)
   Genes: WP_008683504.1

3. rxn41896_c0, EC 2.8.1.12
   8-amino-2,12,12-trihydroxy-4,4a,5a,6,9,10,11,11a,12,12a-decahydro-[1,3,2]dioxaphosphinino[4',5':5,6]pyrano[3,2-g]pteridine 2-oxide + 2 Thiocarboxylated-MPT-synthases + H2O <-> Molybdopterin + 2 C-terminal Gly-Gly residue + 4 H+  (cytosol)
   Genes: WP_008685906.1

4. thiocarboxylated molybdopterin synthase:cyclic pyranopterin monophosphate sulfurtransferase, EC 2.8.1.12
   2 MPT-Synthases + Molybdopterin -> H2O + 8-amino-2,12,12-trihydroxy-4,4a,5a,6,9,10,11,11a,12,12a-decahydro-[1,3,2]dioxaphosphinino[4',5':5,6]pyrano[3,2-g]pteridine 2-oxide + 2 Thiocarboxylated-MPT-synthases  (cytosol)
   Genes: WP_008685906.1

5. ATP:molybdopterin adenylyltransferase, EC 2.7.7.75
   ATP + Molybdopterin <-> PPi + 5'-O-{[({[(5aR,8R,9aR)-2-amino-4-oxo-6-sulfanyl-7-sulfido-3,5,5a,8,9a,10-hexahydro-4H-pyrano[3,2-g]pteridin-8-yl]methoxy}phosphinato)oxy]phosphinato}adenosine  (cytosol)
   Genes: WP_083522064.1

6. adenylyl-molybdopterin:molybdate molybdate transferase (AMP-forming), EC 2.10.1.1
   Molybdate + 5'-O-{[({[(5aR,8R,9aR)-2-amino-4-oxo-6-sulfanyl-7-sulfido-3,5,5a,8,9a,10-hexahydro-4H-pyrano[3,2-g]pteridin-8-yl]methoxy}phosphinato)oxy]phosphinato}adenosine + H+ -> Mo-molybdopterin + H2O + AMP  (cytosol)
   Genes: WP_062251655.1 or WP_062253463.1 or WP_062251521.1 or WP_062251805.1

Subsystem: molybdenum cofactor biosynthesis